# Porphyrin metabolism - Mycolicibacterium sp. ELW1
KEGG pathway myce00860
Organism: Mycolicibacterium sp. ELW1
Genes are placed on KEGG's reference pathway by orthology. The organism may not use every step.
Only part of this genome's gene assignments is listed here.
Class: Metabolism > Metabolism of cofactors and vitamins

## Reactions
- Uroporphyrinogen III => Precorrin 2. 2 S-Adenosyl-L-methionine + Uroporphyrinogen III <=> 2 S-Adenosyl-L-homocysteine + Precorrin 2 (R03194, EC 2.1.1.107). Catalysed by uroporphyrin-III C-methyltransferase / precorrin-2 dehydrogenase / sirohydrochlorin ferrochelatase: cobA (ACRDU6_22130).
- Precorrin 2 => Sirohydrochlorin. Precorrin 2 + NAD+ <=> Sirohydrochlorin + NADH + H+ (R03947, EC 1.3.1.76). Catalysed by uroporphyrin-III C-methyltransferase / precorrin-2 dehydrogenase / sirohydrochlorin ferrochelatase: cobA.
- L-Glutamate => L-Glutamyl-tRNA(Glu). tRNA(Glu) + L-Glutamate + ATP <=> L-Glutamyl-tRNA(Glu) + Diphosphate + AMP (R05578, EC 6.1.1.17). Catalysed by glutamyl-tRNA synthetase: gluQRS (ACRDU6_01640), gltX (ACRDU6_22905).
- Porphobilinogen => Hydroxymethylbilane. 4 Porphobilinogen + H2O <=> Hydroxymethylbilane + 4 Ammonia (R00084, EC 2.5.1.61). Catalysed by hydroxymethylbilane synthase: hemC (ACRDU6_07265).
- Sirohydrochlorin => Siroheme. Siroheme + 2 H+ <=> Fe2+ + Sirohydrochlorin (R02864, EC 4.99.1.4). Catalysed by uroporphyrin-III C-methyltransferase / precorrin-2 dehydrogenase / sirohydrochlorin ferrochelatase: cobA.
